One subsystem of bg11-EX_photon_e:127.48-EX_fe2_e:6.61eminus05-EX_fe3_e:6.02eminus05-deletion_IsiA_28h_mv_30Context_Model (extrevaro/e-merlin), a genome-scale metabolic model of an organism or community that the file does not name: 24 reactions and 19 genes.
The model file names no subsystems; reactions are grouped by the subsystem or pathway that their identifiers have in BiGG, VMH, KEGG or MetaCyc, so a group may be only a fragment of its pathway.

1. Aminobutyraldehyde dehydrogenase, EC 1.2.1.-, 1.2.1.19, 1.2.1.3
   H2O + NAD+ + 4-Aminobutanal => 2 H+ + NADH + 4-Aminobutanoate  (cytosol)
   Genes: SGL_RS15360

2. 4-aminobutyrate transaminase, EC 2.6.1.19
   4-Aminobutanoate + 2-Oxoglutarate => L-Glutamate + Succinic semialdehyde  (cytosol)
   Genes: SGL_RS04875

3. Acetylornithine transaminase, EC 2.6.1.11
   N2-Acetyl-L-ornithine + 2-Oxoglutarate <=> L-Glutamate + N-Acetyl-L-glutamate 5-semialdehyde  (cytosol)
   Genes: SGL_RS04875

4. N-acetyl-g-glutamyl-phosphate reductase, EC 1.2.1.38
   NADP+ + Phosphate + N-Acetyl-L-glutamate 5-semialdehyde <=> H+ + NADPH + N-Acetyl-L-glutamyl 5-phosphate  (cytosol)
   Genes: SGL_RS15325

5. Glutamate 5-kinase, EC 2.7.2.11
   ATP C10H12N5O13P3 + L-Glutamate => ADP C10H12N5O10P2 + L-Glutamate 5-phosphate  (cytosol)
   Genes: SGL_RS04550

6. Glutamate-5-semialdehyde dehydrogenase, EC 1.2.1.41
   H+ + NADPH + L-Glutamate 5-phosphate => NADP+ + Phosphate + L-Glutamate 5-semialdehyde  (cytosol)
   Genes: SGL_RS14025 or SGL_RS14505

7. L-glutamate 5-semialdehyde dehydratase (spontaneous)
   L-Glutamate 5-semialdehyde => H2O + H+ + 1-Pyrroline-5-carboxylate  (cytosol)

8. Pyrroline-5-carboxylate reductase, EC 1.5.1.2
   2 H+ + NADPH + 1-Pyrroline-5-carboxylate => NADP+ + L-Proline  (cytosol)
   Genes: SGL_RS17305

9. Pyrroline-5-carboxylate reductase(nadh), EC 1.5.1.2, 1.5.99.8
   2 H+ + NADH + 1-Pyrroline-5-carboxylate => NAD+ + L-Proline  (cytosol)
   Genes: SGL_RS17305

10. Succinate-semialdehyde dehydrogenase (NADP), EC 1.2.1.16, 1.2.1.79
   H2O + NADP+ + Succinic semialdehyde <=> 2 H+ + NADPH + Succinate  (cytosol)
   Genes: SGL_RS12900

11. Acetylglutamate kinase, EC 2.7.2.8
   ATP C10H12N5O13P3 + N-Acetyl-L-glutamate => ADP C10H12N5O10P2 + N-Acetyl-L-glutamyl 5-phosphate  (cytosol)
   Genes: SGL_RS05885

12. L erythro 4 Hydroxyglutamate2 oxoglutarate aminotransferase, EC 2.6.1.23
   2-Oxoglutarate + L erythro 4 Hydroxyglutamate C5H8NO5 => L-Glutamate + 4 Hydroxy 2 oxoglutarate C5H4O6  (cytosol)
   Genes: SGL_RS13785 or SGL_RS16530

13. L hydroxyproline reductase  NAD, EC 1.5.1.12, 1.5.1.2
   2 H+ + NADH + L 1 Pyrroline 3 hydroxy 5 carboxylate C5H6NO3 => NAD+ + Trans 4 Hydroxy L proline C5H9NO3  (cytosol)
   Genes: SGL_RS17305

14. L hydroxyproline reductase  NADP, EC 1.5.1.12, 1.5.1.2
   2 H+ + NADPH + L 1 Pyrroline 3 hydroxy 5 carboxylate C5H6NO3 => NADP+ + Trans 4 Hydroxy L proline C5H9NO3  (cytosol)
   Genes: SGL_RS17305

15. N4 AcetylaminobutanalNAD oxidoreductase, EC 1.2.1.3
   H2O + NAD+ + N4 Acetylaminobutanal C6H11NO2 => 2 H+ + NADH + 4 Acetamidobutanoate C6H10NO3  (cytosol)
   Genes: SGL_RS15360

16. Ornithine carbamoyltransferase, EC 2.1.3.3
   Carbamoyl phosphate + Ornithine <=> H+ + Phosphate + L-Citrulline  (cytosol)
   Genes: SGL_RS16800

17. Argininosuccinate synthase, EC 6.3.4.5
   ATP C10H12N5O13P3 + L-Aspartate + L-Citrulline => H+ + Diphosphate + AMP C10H12N5O7P + N(omega)-(L-Arginino)succinate  (cytosol)
   Genes: SGL_RS18195

18. Argininosuccinate lyase, EC 4.3.2.1
   N(omega)-(L-Arginino)succinate <=> Fumarate + L-Arginine  (cytosol)
   Genes: SGL_RS05520

19. Arginine decarboxylase, EC 4.1.1.19
   H+ + L-Arginine => Agmatine + CO2  (cytosol)
   Genes: SGL_RS01915 and SGL_RS17330

20. Agmatinase, EC 3.5.3.11
   H2O + Agmatine => Putrescine + Urea CH4N2O  (cytosol)
   Genes: SGL_RS02550

21. Spermidine synthase, EC 2.5.1.16
   Putrescine + S-Adenosylmethioninamine => H+ + 5-Methylthioadenosine + Spermidine  (cytosol)

22. 5  methylthioadenosine phosphorylase, EC 2.4.2.28
   Phosphate + 5-Methylthioadenosine => Adenine + 5-Methylthio-5-deoxy-D-ribose 1-phosphate  (cytosol)
   Genes: SGL_RS12240

23. 5-methylthioribose-1-phosphate isomerase, EC 5.3.1.23
   5-Methylthio-5-deoxy-D-ribose 1-phosphate => 5-Methylthio-5-deoxy-D-ribulose 1-phosphate  (cytosol)
   Genes: SGL_RS12395

24. Adenosylmethionine decarboxylase, EC 4.1.1.50
   H+ + S-Adenosyl-L-methionine => CO2 + S-Adenosylmethioninamine  (cytosol)

Genes: SGL_RS15360, SGL_RS05520, SGL_RS01915, SGL_RS17330, SGL_RS18195, SGL_RS04875, SGL_RS05885, SGL_RS02550, SGL_RS15325, SGL_RS13785, SGL_RS16530, SGL_RS04550, SGL_RS14025, SGL_RS14505, SGL_RS17305, SGL_RS16800, SGL_RS12900, SGL_RS12240, SGL_RS12395

Subsystem: Arginine and proline metabolism